Retinol metabolism in Synechocystis sp. PCC 6803 substr. GT-I
Subsystem of Path2Models BMID000000140861, a genome-scale metabolic model of Synechocystis sp. PCC 6803 substr. GT-I. It holds 3 reactions and 2 genes.
The model assigns no subsystems; reactions are grouped by the KEGG pathway of their KEGG reaction, so a group may be only a fragment of its pathway. Arrows are two-way because the pipeline did not curate directions.

1. retinol:NAD+ oxidoreductase, EC 1.1.1.1, 1.1.1.105
   H(+) + NADH(2-) + retinal <=> all-trans-retinol + NAD(+)  (intracellular)
   Genes: SYNGTI_0589

2. retinol: NADP+ oxidoreductase, EC 1.1.1.-, 1.1.1.105, 1.1.1.300
   H(+) + retinal + NADPH <=> all-trans-retinol + NADP(+)  (intracellular)
   Genes: SYNGTI_0589

3. retinyl-palmitate palmitohydrolase, EC 3.1.1.-, 3.1.1.1, 3.1.1.13, 3.1.1.21, 3.1.1.3, 3.1.1.64
   H2O + all-trans-retinyl palmitate <=> H(+) + palmitate + all-trans-retinol  (intracellular)
   Genes: MetaCyc_GJOT_651_MONOMER

Genes: SYNGTI_0589, MetaCyc_GJOT_651_MONOMER